A KEGG organism pathway
Organism: Oncorhynchus gorbuscha (pink salmon) (Eukaryotes > Animals > Fishes > other Teleostei) (part 1 of 2)
Derived from the reference map by orthology, which does not show that the pathway is active here.

Reaction sequence 1:
(1) Acetyl-[acyl-carrier protein] + Malonyl-[acyl-carrier protein] => Acetoacetyl-[acp]. Acetyl-[acyl-carrier protein] + Malonyl-[acyl-carrier protein] <=> Acetoacetyl-[acp] + CO2 + Acyl-carrier protein (R04355, EC 2.3.1.179, 2.3.1.85). Catalysed by fatty acid synthase, animal type: 124038588, 124040220; 3-oxoacyl-[acyl-carrier-protein] synthase II: oxsm (124012559).
(2) Acetoacetyl-[acp] => (3R)-3-Hydroxybutanoyl-[acyl-carrier protein]. (3R)-3-Hydroxybutanoyl-[acyl-carrier protein] + NADP+ <=> Acetoacetyl-[acp] + NADPH + H+ (R04533, EC 2.3.1.85, 1.1.1.-). Catalysed by fatty acid synthase, animal type: 124038588, 124040220; carbonyl reductase 4 / 3-oxoacyl-[acyl-carrier protein] reductase beta subunit: cbr4 (123997220), 124037841.
(3) (3R)-3-Hydroxybutanoyl-[acyl-carrier protein] => But-2-enoyl-[acyl-carrier protein]. (3R)-3-Hydroxybutanoyl-[acyl-carrier protein] <=> But-2-enoyl-[acyl-carrier protein] + H2O (R04428, EC 2.3.1.85, 4.2.1.-). Catalysed by fatty acid synthase, animal type: 124038588, 124040220; 3-hydroxyacyl-thioester dehydratase, animal type: 124024739.
(4) But-2-enoyl-[acyl-carrier protein] => Butyryl-[acp]. Butyryl-[acp] + NADP+ <=> But-2-enoyl-[acyl-carrier protein] + NADPH + H+ (R04430, EC 2.3.1.85, 1.3.1.-). Catalysed by fatty acid synthase, animal type: 124038588, 124040220; mitochondrial enoyl-[acyl-carrier protein] reductase / trans-2-enoyl-CoA reductase: 123995038, 123997577.
(5) Butyryl-[acp] + Malonyl-[acyl-carrier protein] => 3-Oxohexanoyl-[acp]. Butyryl-[acp] + Malonyl-[acyl-carrier protein] <=> 3-Oxohexanoyl-[acp] + CO2 + Acyl-carrier protein (R04952, EC 2.3.1.179, 2.3.1.85). Catalysed by fatty acid synthase, animal type: 124038588, 124040220; 3-oxoacyl-[acyl-carrier-protein] synthase II: oxsm.
(6) 3-Oxohexanoyl-[acp] => (3R)-3-Hydroxyhexanoyl-[acyl-carrier protein]. (3R)-3-Hydroxyhexanoyl-[acyl-carrier protein] + NADP+ <=> 3-Oxohexanoyl-[acp] + NADPH + H+ (R04953, EC 2.3.1.85, 1.1.1.-). Catalysed by fatty acid synthase, animal type: 124038588, 124040220; carbonyl reductase 4 / 3-oxoacyl-[acyl-carrier protein] reductase beta subunit: cbr4, 124037841.
(7) (3R)-3-Hydroxyhexanoyl-[acyl-carrier protein] => trans-Hex-2-enoyl-[acp]. (3R)-3-Hydroxyhexanoyl-[acyl-carrier protein] <=> trans-Hex-2-enoyl-[acp] + H2O (R04954, EC 2.3.1.85, 4.2.1.-). Catalysed by fatty acid synthase, animal type: 124038588, 124040220; 3-hydroxyacyl-thioester dehydratase, animal type: 124024739.
(8) trans-Hex-2-enoyl-[acp] => Hexanoyl-[acp]. Hexanoyl-[acp] + NADP+ <=> trans-Hex-2-enoyl-[acp] + NADPH + H+ (R04956, EC 2.3.1.85, 1.3.1.-). Catalysed by fatty acid synthase, animal type: 124038588, 124040220; mitochondrial enoyl-[acyl-carrier protein] reductase / trans-2-enoyl-CoA reductase: 123995038, 123997577.
(9) Hexanoyl-[acp] + Malonyl-[acyl-carrier protein] => 3-Oxooctanoyl-[acp]. Hexanoyl-[acp] + Malonyl-[acyl-carrier protein] <=> 3-Oxooctanoyl-[acp] + CO2 + Acyl-carrier protein (R04957, EC 2.3.1.179, 2.3.1.85). Catalysed by fatty acid synthase, animal type: 124038588, 124040220; 3-oxoacyl-[acyl-carrier-protein] synthase II: oxsm.
(10) 3-Oxooctanoyl-[acp] => (3R)-3-Hydroxyoctanoyl-[acyl-carrier protein]. (3R)-3-Hydroxyoctanoyl-[acyl-carrier protein] + NADP+ <=> 3-Oxooctanoyl-[acp] + NADPH + H+ (R04536, EC 2.3.1.85, 1.1.1.-). Catalysed by fatty acid synthase, animal type: 124038588, 124040220; carbonyl reductase 4 / 3-oxoacyl-[acyl-carrier protein] reductase beta subunit: cbr4, 124037841.
(11) (3R)-3-Hydroxyoctanoyl-[acyl-carrier protein] => trans-Oct-2-enoyl-[acp]. (3R)-3-Hydroxyoctanoyl-[acyl-carrier protein] <=> trans-Oct-2-enoyl-[acp] + H2O (R04537, EC 2.3.1.85, 4.2.1.-). Catalysed by fatty acid synthase, animal type: 124038588, 124040220; 3-hydroxyacyl-thioester dehydratase, animal type: 124024739.
(12) trans-Oct-2-enoyl-[acp] => Octanoyl-[acp]. Octanoyl-[acp] + NADP+ <=> trans-Oct-2-enoyl-[acp] + NADPH + H+ (R04959, EC 2.3.1.85, 1.3.1.-). Catalysed by fatty acid synthase, animal type: 124038588, 124040220; mitochondrial enoyl-[acyl-carrier protein] reductase / trans-2-enoyl-CoA reductase: 123995038, 123997577.
(13) Octanoyl-[acp] + Malonyl-[acyl-carrier protein] => 3-Oxodecanoyl-[acp]. Octanoyl-[acp] + Malonyl-[acyl-carrier protein] <=> 3-Oxodecanoyl-[acp] + CO2 + Acyl-carrier protein (R04960, EC 2.3.1.179, 2.3.1.85). Catalysed by fatty acid synthase, animal type: 124038588, 124040220; 3-oxoacyl-[acyl-carrier-protein] synthase II: oxsm.
(14) 3-Oxodecanoyl-[acp] => (3R)-3-Hydroxydecanoyl-[acyl-carrier protein]. (3R)-3-Hydroxydecanoyl-[acyl-carrier protein] + NADP+ <=> 3-Oxodecanoyl-[acp] + NADPH (R04534, EC 2.3.1.85, 1.1.1.-). Catalysed by fatty acid synthase, animal type: 124038588, 124040220; carbonyl reductase 4 / 3-oxoacyl-[acyl-carrier protein] reductase beta subunit: cbr4, 124037841.
(15) (3R)-3-Hydroxydecanoyl-[acyl-carrier protein] => trans-Dec-2-enoyl-[acp]. (3R)-3-Hydroxydecanoyl-[acyl-carrier protein] <=> trans-Dec-2-enoyl-[acp] + H2O (R04535, EC 2.3.1.85, 4.2.1.-). Catalysed by fatty acid synthase, animal type: 124038588, 124040220; 3-hydroxyacyl-thioester dehydratase, animal type: 124024739.
(16) trans-Dec-2-enoyl-[acp] => Decanoyl-[acp]. Decanoyl-[acp] + NADP+ <=> trans-Dec-2-enoyl-[acp] + NADPH + H+ (R04962, EC 2.3.1.85, 1.3.1.-). Catalysed by fatty acid synthase, animal type: 124038588, 124040220; mitochondrial enoyl-[acyl-carrier protein] reductase / trans-2-enoyl-CoA reductase: 123995038, 123997577.
(17) Decanoyl-[acp] + Malonyl-[acyl-carrier protein] => 3-Oxododecanoyl-[acp]. Decanoyl-[acp] + Malonyl-[acyl-carrier protein] <=> 3-Oxododecanoyl-[acp] + CO2 + Acyl-carrier protein (R04963, EC 2.3.1.179, 2.3.1.85). Catalysed by fatty acid synthase, animal type: 124038588, 124040220; 3-oxoacyl-[acyl-carrier-protein] synthase II: oxsm.
(18) 3-Oxododecanoyl-[acp] => (3R)-3-Hydroxydodecanoyl-[acyl-carrier protein]. (3R)-3-Hydroxydodecanoyl-[acyl-carrier protein] + NADP+ <=> 3-Oxododecanoyl-[acp] + NADPH + H+ (R04964, EC 2.3.1.85, 1.1.1.-). Catalysed by fatty acid synthase, animal type: 124038588, 124040220; carbonyl reductase 4 / 3-oxoacyl-[acyl-carrier protein] reductase beta subunit: cbr4, 124037841.
(19) (3R)-3-Hydroxydodecanoyl-[acyl-carrier protein] => trans-Dodec-2-enoyl-[acp]. (3R)-3-Hydroxydodecanoyl-[acyl-carrier protein] <=> trans-Dodec-2-enoyl-[acp] + H2O (R04965, EC 2.3.1.85, 4.2.1.-). Catalysed by fatty acid synthase, animal type: 124038588, 124040220; 3-hydroxyacyl-thioester dehydratase, animal type: 124024739.
(20) trans-Dodec-2-enoyl-[acp] => Dodecanoyl-[acyl-carrier protein]. Dodecanoyl-[acyl-carrier protein] + NADP+ <=> trans-Dodec-2-enoyl-[acp] + NADPH + H+ (R04725, EC 2.3.1.85, 1.3.1.-). Catalysed by fatty acid synthase, animal type: 124038588, 124040220; mitochondrial enoyl-[acyl-carrier protein] reductase / trans-2-enoyl-CoA reductase: 123995038, 123997577.
(21) Dodecanoyl-[acyl-carrier protein] + Malonyl-[acyl-carrier protein] => 3-Oxotetradecanoyl-[acp]. Dodecanoyl-[acyl-carrier protein] + Malonyl-[acyl-carrier protein] <=> 3-Oxotetradecanoyl-[acp] + CO2 + Acyl-carrier protein (R04726, EC 2.3.1.179, 2.3.1.85). Catalysed by fatty acid synthase, animal type: 124038588, 124040220; 3-oxoacyl-[acyl-carrier-protein] synthase II: oxsm.
(22) 3-Oxotetradecanoyl-[acp] => (3R)-3-Hydroxytetradecanoyl-[acyl-carrier protein]. (3R)-3-Hydroxytetradecanoyl-[acyl-carrier protein] + NADP+ <=> 3-Oxotetradecanoyl-[acp] + NADPH + H+ (R04566, EC 2.3.1.85, 1.1.1.-). Catalysed by fatty acid synthase, animal type: 124038588, 124040220; carbonyl reductase 4 / 3-oxoacyl-[acyl-carrier protein] reductase beta subunit: cbr4, 124037841.
(23) (3R)-3-Hydroxytetradecanoyl-[acyl-carrier protein] => trans-Tetradec-2-enoyl-[acp]. (3R)-3-Hydroxytetradecanoyl-[acyl-carrier protein] <=> trans-Tetradec-2-enoyl-[acp] + H2O (R04568, EC 2.3.1.85, 4.2.1.-). Catalysed by fatty acid synthase, animal type: 124038588, 124040220; 3-hydroxyacyl-thioester dehydratase, animal type: 124024739.
(24) trans-Tetradec-2-enoyl-[acp] => Tetradecanoyl-[acp]. Tetradecanoyl-[acp] + NADP+ <=> trans-Tetradec-2-enoyl-[acp] + NADPH + H+ (R04967, EC 2.3.1.85, 1.3.1.-). Catalysed by fatty acid synthase, animal type: 124038588, 124040220; mitochondrial enoyl-[acyl-carrier protein] reductase / trans-2-enoyl-CoA reductase: 123995038, 123997577.
(25) Tetradecanoyl-[acp] + Malonyl-[acyl-carrier protein] => 3-Oxohexadecanoyl-[acp]. Tetradecanoyl-[acp] + Malonyl-[acyl-carrier protein] <=> 3-Oxohexadecanoyl-[acp] + CO2 + Acyl-carrier protein (R04968, EC 2.3.1.179, 2.3.1.85). Catalysed by fatty acid synthase, animal type: 124038588, 124040220; 3-oxoacyl-[acyl-carrier-protein] synthase II: oxsm.
(26) 3-Oxohexadecanoyl-[acp] => (3R)-3-Hydroxypalmitoyl-[acyl-carrier protein]. (3R)-3-Hydroxypalmitoyl-[acyl-carrier protein] + NADP+ <=> 3-Oxohexadecanoyl-[acp] + NADPH + H+ (R04543, EC 2.3.1.85, 1.1.1.-). Catalysed by fatty acid synthase, animal type: 124038588, 124040220; carbonyl reductase 4 / 3-oxoacyl-[acyl-carrier protein] reductase beta subunit: cbr4, 124037841.
(27) (3R)-3-Hydroxypalmitoyl-[acyl-carrier protein] => trans-Hexadec-2-enoyl-[acp]. (3R)-3-Hydroxypalmitoyl-[acyl-carrier protein] <=> trans-Hexadec-2-enoyl-[acp] + H2O (R04544, EC 2.3.1.85, 4.2.1.-). Catalysed by fatty acid synthase, animal type: 124038588, 124040220; 3-hydroxyacyl-thioester dehydratase, animal type: 124024739.
(28) trans-Hexadec-2-enoyl-[acp] => Hexadecanoyl-[acp]. Hexadecanoyl-[acp] + NADP+ <=> trans-Hexadec-2-enoyl-[acp] + NADPH + H+ (R04970, EC 2.3.1.85, 1.3.1.-). Catalysed by fatty acid synthase, animal type: 124038588, 124040220; mitochondrial enoyl-[acyl-carrier protein] reductase / trans-2-enoyl-CoA reductase: 123995038, 123997577.

Reaction sequence 2:
(1) Palmitoyl-CoA => trans-Hexadec-2-enoyl-CoA. Palmitoyl-CoA + FAD <=> trans-Hexadec-2-enoyl-CoA + FADH2 (R01279, EC 1.3.3.6, 1.3.8.7, 1.3.8.9). Catalysed by acyl-CoA oxidase: 124003773, acox3 (124013796), 124015204; acyl-CoA dehydrogenase: acadm (124009250); very long chain acyl-CoA dehydrogenase: acadvl (123994754).
(2) trans-Hexadec-2-enoyl-CoA <=> (S)-3-Hydroxyhexadecanoyl-CoA. (S)-3-Hydroxyhexadecanoyl-CoA <=> trans-Hexadec-2-enoyl-CoA + H2O (R04738, EC 4.2.1.17). Catalysed by enoyl-CoA hydratase: echs1 (124041482); enoyl-CoA hydratase / 3-hydroxyacyl-CoA dehydrogenase / 3,2-trans-enoyl-CoA isomerase: ehhadh (124035923); enoyl-CoA hydratase / long-chain 3-hydroxyacyl-CoA dehydrogenase: hadhab (124001829), 124046680.
(3) (S)-3-Hydroxyhexadecanoyl-CoA <=> 3-Oxopalmitoyl-CoA. (S)-3-Hydroxyhexadecanoyl-CoA + NAD+ <=> 3-Oxopalmitoyl-CoA + NADH + H+ (R04737, EC 1.1.1.211, 1.1.1.35). Catalysed by 3-hydroxyacyl-CoA dehydrogenase: 124001499; enoyl-CoA hydratase / 3-hydroxyacyl-CoA dehydrogenase / 3,2-trans-enoyl-CoA isomerase: ehhadh; enoyl-CoA hydratase / long-chain 3-hydroxyacyl-CoA dehydrogenase: hadhab, 124046680.
(4) 3-Oxopalmitoyl-CoA <=> Tetradecanoyl-CoA + Acetyl-CoA. Tetradecanoyl-CoA + Acetyl-CoA <=> CoA + 3-Oxopalmitoyl-CoA (R03991, EC 2.3.1.16). Catalysed by acetyl-CoA acyltransferase 2: 124034212, acaa2 (124035238); acetyl-CoA acyltransferase: hadhb (123995487); acetyl-CoA acyltransferase 1: acaa1 (123991464).
(5) Tetradecanoyl-CoA => trans-Tetradec-2-enoyl-CoA. Tetradecanoyl-CoA + FAD <=> trans-Tetradec-2-enoyl-CoA + FADH2 (R03990, EC 1.3.3.6, 1.3.8.7, 1.3.8.9). Catalysed by acyl-CoA oxidase: 124003773, acox3, 124015204; acyl-CoA dehydrogenase: acadm; very long chain acyl-CoA dehydrogenase: acadvl.
(6) trans-Tetradec-2-enoyl-CoA <=> (S)-3-Hydroxytetradecanoyl-CoA. (S)-3-Hydroxytetradecanoyl-CoA <=> trans-Tetradec-2-enoyl-CoA + H2O (R04740, EC 4.2.1.17). Catalysed by enoyl-CoA hydratase: echs1; enoyl-CoA hydratase / 3-hydroxyacyl-CoA dehydrogenase / 3,2-trans-enoyl-CoA isomerase: ehhadh; enoyl-CoA hydratase / long-chain 3-hydroxyacyl-CoA dehydrogenase: hadhab, 124046680.
(7) (S)-3-Hydroxytetradecanoyl-CoA <=> 3-Oxotetradecanoyl-CoA. (S)-3-Hydroxytetradecanoyl-CoA + NAD+ <=> 3-Oxotetradecanoyl-CoA + NADH (R04739, EC 1.1.1.211, 1.1.1.35). Catalysed by 3-hydroxyacyl-CoA dehydrogenase: 124001499; enoyl-CoA hydratase / 3-hydroxyacyl-CoA dehydrogenase / 3,2-trans-enoyl-CoA isomerase: ehhadh; enoyl-CoA hydratase / long-chain 3-hydroxyacyl-CoA dehydrogenase: hadhab, 124046680.
(8) 3-Oxotetradecanoyl-CoA <=> Lauroyl-CoA + Acetyl-CoA. Lauroyl-CoA + Acetyl-CoA <=> CoA + 3-Oxotetradecanoyl-CoA (R03858, EC 2.3.1.16). Catalysed by acetyl-CoA acyltransferase 2: 124034212, acaa2; acetyl-CoA acyltransferase: hadhb; acetyl-CoA acyltransferase 1: acaa1.
(9) Lauroyl-CoA => 2-trans-Dodecenoyl-CoA. Lauroyl-CoA + FAD <=> 2-trans-Dodecenoyl-CoA + FADH2 (R03857, EC 1.3.3.6, 1.3.8.7). Catalysed by acyl-CoA oxidase: 124003773, acox3, 124015204; acyl-CoA dehydrogenase: acadm.
(10) 2-trans-Dodecenoyl-CoA <=> (S)-3-Hydroxydodecanoyl-CoA. (S)-3-Hydroxydodecanoyl-CoA <=> 2-trans-Dodecenoyl-CoA + H2O (R04170, EC 4.2.1.17). Catalysed by enoyl-CoA hydratase: echs1; enoyl-CoA hydratase / 3-hydroxyacyl-CoA dehydrogenase / 3,2-trans-enoyl-CoA isomerase: ehhadh; enoyl-CoA hydratase / long-chain 3-hydroxyacyl-CoA dehydrogenase: hadhab, 124046680.
(11) (S)-3-Hydroxydodecanoyl-CoA <=> 3-Oxododecanoyl-CoA. (S)-3-Hydroxydodecanoyl-CoA + NAD+ <=> 3-Oxododecanoyl-CoA + NADH + H+ (R04741, EC 1.1.1.211, 1.1.1.35). Catalysed by 3-hydroxyacyl-CoA dehydrogenase: 124001499; enoyl-CoA hydratase / 3-hydroxyacyl-CoA dehydrogenase / 3,2-trans-enoyl-CoA isomerase: ehhadh; enoyl-CoA hydratase / long-chain 3-hydroxyacyl-CoA dehydrogenase: hadhab, 124046680.
(12) 3-Oxododecanoyl-CoA <=> Decanoyl-CoA + Acetyl-CoA. Decanoyl-CoA + Acetyl-CoA <=> CoA + 3-Oxododecanoyl-CoA (R04742, EC 2.3.1.16). Catalysed by acetyl-CoA acyltransferase 2: 124034212, acaa2; acetyl-CoA acyltransferase: hadhb; acetyl-CoA acyltransferase 1: acaa1.
(13) Decanoyl-CoA => trans-Dec-2-enoyl-CoA. Decanoyl-CoA + FAD <=> trans-Dec-2-enoyl-CoA + FADH2 (R04754, EC 1.3.3.6, 1.3.8.7). Catalysed by acyl-CoA oxidase: 124003773, acox3, 124015204; acyl-CoA dehydrogenase: acadm.
(14) trans-Dec-2-enoyl-CoA <=> (S)-Hydroxydecanoyl-CoA. (S)-Hydroxydecanoyl-CoA <=> trans-Dec-2-enoyl-CoA + H2O (R04744, EC 4.2.1.17). Catalysed by enoyl-CoA hydratase: echs1; enoyl-CoA hydratase / 3-hydroxyacyl-CoA dehydrogenase / 3,2-trans-enoyl-CoA isomerase: ehhadh; enoyl-CoA hydratase / long-chain 3-hydroxyacyl-CoA dehydrogenase: hadhab, 124046680.
(15) (S)-Hydroxydecanoyl-CoA <=> 3-Oxodecanoyl-CoA. (S)-Hydroxydecanoyl-CoA + NAD+ <=> 3-Oxodecanoyl-CoA + NADH + H+ (R04743, EC 1.1.1.211, 1.1.1.35). Catalysed by 3-hydroxyacyl-CoA dehydrogenase: 124001499; enoyl-CoA hydratase / 3-hydroxyacyl-CoA dehydrogenase / 3,2-trans-enoyl-CoA isomerase: ehhadh; enoyl-CoA hydratase / long-chain 3-hydroxyacyl-CoA dehydrogenase: hadhab, 124046680.
(16) 3-Oxodecanoyl-CoA <=> Octanoyl-CoA + Acetyl-CoA. Octanoyl-CoA + Acetyl-CoA <=> CoA + 3-Oxodecanoyl-CoA (R03778, EC 2.3.1.16). Catalysed by acetyl-CoA acyltransferase 2: 124034212, acaa2; acetyl-CoA acyltransferase: hadhb; acetyl-CoA acyltransferase 1: acaa1.
(17) Octanoyl-CoA => trans-Oct-2-enoyl-CoA. Octanoyl-CoA + FAD <=> trans-Oct-2-enoyl-CoA + FADH2 (R03777, EC 1.3.3.6, 1.3.8.7). Catalysed by acyl-CoA oxidase: 124003773, acox3, 124015204; acyl-CoA dehydrogenase: acadm.
(18) trans-Oct-2-enoyl-CoA <=> (S)-3-Hydroxyoctanoyl-CoA. (S)-3-Hydroxyoctanoyl-CoA <=> trans-Oct-2-enoyl-CoA + H2O (R04746, EC 4.2.1.17). Catalysed by enoyl-CoA hydratase: echs1; enoyl-CoA hydratase / 3-hydroxyacyl-CoA dehydrogenase / 3,2-trans-enoyl-CoA isomerase: ehhadh; enoyl-CoA hydratase / long-chain 3-hydroxyacyl-CoA dehydrogenase: hadhab, 124046680.
(19) (S)-3-Hydroxyoctanoyl-CoA <=> 3-Oxooctanoyl-CoA. (S)-3-Hydroxyoctanoyl-CoA + NAD+ <=> 3-Oxooctanoyl-CoA + NADH + H+ (R04745, EC 1.1.1.211, 1.1.1.35). Catalysed by 3-hydroxyacyl-CoA dehydrogenase: 124001499; enoyl-CoA hydratase / 3-hydroxyacyl-CoA dehydrogenase / 3,2-trans-enoyl-CoA isomerase: ehhadh; enoyl-CoA hydratase / long-chain 3-hydroxyacyl-CoA dehydrogenase: hadhab, 124046680.
(20) 3-Oxooctanoyl-CoA <=> Hexanoyl-CoA + Acetyl-CoA. Hexanoyl-CoA + Acetyl-CoA <=> CoA + 3-Oxooctanoyl-CoA (R04747, EC 2.3.1.16). Catalysed by acetyl-CoA acyltransferase 2: 124034212, acaa2; acetyl-CoA acyltransferase: hadhb; acetyl-CoA acyltransferase 1: acaa1.
(21) Hexanoyl-CoA => trans-Hex-2-enoyl-CoA. Hexanoyl-CoA + FAD <=> trans-Hex-2-enoyl-CoA + FADH2 (R04751, EC 1.3.3.6, 1.3.8.1, 1.3.8.7). Catalysed by acyl-CoA oxidase: 124003773, acox3, 124015204; butyryl-CoA dehydrogenase: 124000186, 124007408, 124049120; acyl-CoA dehydrogenase: acadm.
(22) trans-Hex-2-enoyl-CoA <=> (S)-Hydroxyhexanoyl-CoA. (S)-Hydroxyhexanoyl-CoA <=> trans-Hex-2-enoyl-CoA + H2O (R04749, EC 4.2.1.17). Catalysed by enoyl-CoA hydratase: echs1; enoyl-CoA hydratase / 3-hydroxyacyl-CoA dehydrogenase / 3,2-trans-enoyl-CoA isomerase: ehhadh; enoyl-CoA hydratase / long-chain 3-hydroxyacyl-CoA dehydrogenase: hadhab, 124046680.
(23) (S)-Hydroxyhexanoyl-CoA <=> 3-Oxohexanoyl-CoA. (S)-Hydroxyhexanoyl-CoA + NAD+ <=> 3-Oxohexanoyl-CoA + NADH + H+ (R04748, EC 1.1.1.211, 1.1.1.35). Catalysed by 3-hydroxyacyl-CoA dehydrogenase: 124001499; enoyl-CoA hydratase / 3-hydroxyacyl-CoA dehydrogenase / 3,2-trans-enoyl-CoA isomerase: ehhadh; enoyl-CoA hydratase / long-chain 3-hydroxyacyl-CoA dehydrogenase: hadhab, 124046680.
(24) 3-Oxohexanoyl-CoA <=> Butanoyl-CoA + Acetyl-CoA. Acetyl-CoA + Butanoyl-CoA <=> CoA + 3-Oxohexanoyl-CoA (R01177, EC 2.3.1.16, 2.3.1.9). Catalysed by acetyl-CoA C-acetyltransferase: acat2 (123995265), acat1 (124010230); acetyl-CoA acyltransferase 2: 124034212, acaa2; acetyl-CoA acyltransferase: hadhb; acetyl-CoA acyltransferase 1: acaa1.
(25) Butanoyl-CoA <=> Crotonoyl-CoA. Butanoyl-CoA + FAD <=> FADH2 + Crotonoyl-CoA (R01175, EC 1.3.3.6, 1.3.8.1, 1.3.8.7). Catalysed by acyl-CoA oxidase: 124003773, acox3, 124015204; butyryl-CoA dehydrogenase: 124000186, 124007408, 124049120; acyl-CoA dehydrogenase: acadm.

Name of this pathway: Fatty acid metabolism - Oncorhynchus gorbuscha (pink salmon)
KEGG pathway ogo01212
Class: Pathway map
